A KEGG organism pathway
Organism: Lactobacillus helveticus H10 (Prokaryotes > Bacteria > Bacilli > Lactobacillus)
Genes are placed on KEGG's reference pathway by orthology. The organism may not use every step.

Reactions
  Dihydropteroate => Dihydrofolate. ATP + Dihydropteroate + L-Glutamate <=> ADP + Orthophosphate + Dihydrofolate (R02237, EC 6.3.2.12, 6.3.2.17). Catalysed by dihydrofolate synthase / folylpolyglutamate synthase: LBHH_1311.
  Dihydrofolate <=> Tetrahydrofolate. Tetrahydrofolate + NAD+ <=> Dihydrofolate + NADH + H+ (R00936, EC 1.5.1.3). Catalysed by dihydrofolate reductase: LBHH_1216.
  Dihydrofolate <=> Tetrahydrofolate. Tetrahydrofolate + NADP+ <=> Dihydrofolate + NADPH + H+ (R00939, EC 1.5.1.3). Catalysed by dihydrofolate reductase: LBHH_1216.
  Dihydrofolate <=> Folate. Dihydrofolate + NAD+ <=> Folate + NADH + H+ (R02235, EC 1.5.1.3). Catalysed by dihydrofolate reductase: LBHH_1216.
  Folate => Tetrahydrofolate. Tetrahydrofolate + 2 NAD+ <=> Folate + 2 NADH + 2 H+ (R00937, EC 1.5.1.3). Catalysed by dihydrofolate reductase: LBHH_1216.
  Tetrahydrofolate <=> THF-L-glutamate. ATP + Tetrahydrofolate + L-Glutamate <=> ADP + Orthophosphate + THF-L-glutamate (R00942, EC 6.3.2.17). Catalysed by dihydrofolate synthase / folylpolyglutamate synthase: LBHH_1311.
  Folate => Tetrahydrofolate. Tetrahydrofolate + 2 NADP+ <=> Folate + 2 NADPH + 2 H+ (R00940, EC 1.5.1.3). Catalysed by dihydrofolate reductase: LBHH_1216.
  Dihydrofolate <=> Folate. Dihydrofolate + NADP+ <=> Folate + NADPH + H+ (R02236, EC 1.5.1.3). Catalysed by dihydrofolate reductase: LBHH_1216.
  7,8-Dihydrobiopterin => Tetrahydrobiopterin. Tetrahydrobiopterin + NADP+ <=> 7,8-Dihydrobiopterin + NADPH + H+ (R11765, EC 1.5.1.3). Catalysed by dihydrofolate reductase: LBHH_1216.
  THF-polyglutamate <=> THF-polyglutamate. ATP + THF-polyglutamate(n) + L-Glutamate <=> ADP + Orthophosphate + THF-polyglutamate(n+1) (R04241, EC 6.3.2.17). Catalysed by dihydrofolate synthase / folylpolyglutamate synthase: LBHH_1311.

The pathway described above: Folate biosynthesis - Lactobacillus helveticus H10
KEGG pathway lhl00790
Class: Metabolism > Metabolism of cofactors and vitamins
